Energy Metabolism in an organism or community that the file does not name
Subsystem of SRR9206215.asm1 (Gibbons-Lab/2021_microbiome_course_data), a genome-scale metabolic model of an organism or community that the file does not name. It holds 4 reactions and 3 genes.
The model file names no subsystems; reactions are grouped by the subsystem or pathway that their identifiers have in BiGG, VMH, KEGG or MetaCyc, so a group may be only a fragment of its pathway.

reaction | equation | compartment | EC | gene rule | PMID
CYOO2pp: Cytochrome-c oxidase (2 protons translocated) periplasm | 2 Ferrocytochrome C [cytosol] + 4 H+ [cytosol] + 0.5 O2 [cytosol] -> 2 Ferricytochrome c [cytosol] + H2O [cytosol] + 2 H+ [periplasm] | several | 1.9.3.1 | - | -
CYTBCYTC: Cytochrome b Cytochrome c electron transfer | Ferricytochrome c + Ferrocytochrome c C42H53FeN8O6S2 <-> Ferricytochrome b + Ferrocytochrome C | cytosol | - | k141_36_49 | -
CYTBMQOR2pp: Cytochrome b Menaquinone oxidoreductase | 2 Ferricytochrome b [cytosol] + Menaquinol 8 [cytosol] -> 2 Ferrocytochrome c C42H53FeN8O6S2 [cytosol] + 2 H+ [periplasm] + Menaquinone 8 [cytosol] | several | - | - | -
FADMQOR: Menaquinone:FAD oxidoreductase | Flavin adenine dinucleotide reduced + Menaquinone 8 -> Flavin adenine dinucleotide oxidized + Menaquinol 8 | cytosol | - | k141_63_19 or (k141_63_19 and k141_63_20) | -

Genes: k141_36_49, k141_63_19, k141_63_20